One subsystem of SRR9274984.asm1 (Gibbons-Lab/2021_microbiome_course_data), a genome-scale metabolic model of an organism or community that the file does not name: 13 reactions and 16 genes.
The model file names no subsystems; reactions are grouped by the subsystem or pathway that their identifiers have in BiGG, VMH, KEGG or MetaCyc, so a group may be only a fragment of its pathway.

- FADH2 + Fumarate → FAD + Succinate in the cytosol. FRD (EC 1.3.5.1), encoded by k141_92_37 or (k141_92_36 and k141_92_37).
- ATP + CoA + Succinate ⇌ ADP + Phosphate + Succinyl-CoA in the cytosol. Succinyl-CoA synthetase (ADP-forming) (EC 6.2.1.5), encoded by k141_70_6 and k141_70_7.
- Fumarate + Menaquinol 8 → Menaquinone 8 + Succinate in the cytosol. Fumarate reductase, encoded by k141_43_52 or k141_92_37 or (k141_92_36 and k141_92_37).
- 2-Demethylmenaquinol 8 + Fumarate → 2-Demethylmenaquinone 8 + Succinate in the cytosol. Fumarate reductase (EC 1.3.99.1), encoded by k141_43_52 or k141_92_37 or (k141_92_36 and k141_92_37).
- Fumarate + H2O ⇌ L-Malate in the cytosol. Fumarase (EC 4.2.1.2), encoded by k141_75_64.
- L-Malate + NAD+ ⇌ H+ + NADH + Oxaloacetate in the cytosol. Malate dehydrogenase (EC 1.1.1.299, 1.1.1.37), encoded by k141_1_24 or k141_97_43.
- Acetyl-CoA + H2O + Oxaloacetate → Citrate + CoA + H+ in the cytosol. Citrate synthase (EC 2.3.3.1, 2.3.3.16, 2.3.3.3), encoded by k141_92_60.
- Citrate ⇌ Isocitrate in the cytosol. Aconitate hydratase (EC 4.2.1.3), encoded by k141_13_29 or k141_43_72 or (k141_13_29 and k141_13_30).
- Cis-Aconitate + H2O ⇌ Isocitrate in the cytosol. Aconitase (half-reaction B, Isocitrate hydro-lyase) (EC 4.2.1.3), encoded by k141_13_29 or k141_43_72.
- Isocitrate + NADP+ ⇌ 2-Oxoglutarate + CO2 + NADPH in the cytosol. Isocitrate dehydrogenase (NADP) (EC 1.1.1.42), encoded by k141_56_23 or k141_90_68.
- 2-Oxoglutarate + CoA + NAD+ → CO2 + NADH + Succinyl-CoA in the cytosol. 2-Oxogluterate dehydrogenase (EC 1.2.1.52, 1.2.4.2, 1.8.1.4, 2.3.1.61), encoded by k141_14_10 or k141_29_13.
- Citrate ⇌ Cis-Aconitate + H2O in the cytosol. Aconitase (half-reaction A, Citrate hydro-lyase) (EC 4.2.1.3), encoded by k141_13_29 or k141_43_72.
- FADH2 + Fumarate → FAD + Succinate in the cytosol. Succinate dehydrogenase (EC 1.3.5.1), encoded by k141_92_37 or (k141_92_36 and k141_92_37).

Genes: k141_13_29, k141_43_72, k141_13_30, k141_14_10, k141_29_13, k141_92_60, k141_92_37, k141_92_36, k141_43_52, k141_75_64, k141_56_23, k141_90_68, k141_1_24, k141_97_43, k141_70_6, k141_70_7

Subsystem: Citric Acid Cycle